Purine catabolism in Streptococcus pneumoniae GA47794
Subsystem of AGORA2 Streptococcus pneumoniae GA47794, a genome-scale metabolic model of Streptococcus pneumoniae GA47794, version 2.01. It holds 7 reactions and 6 genes.

1. 5aizc decarboxylase, EC 4.1.1.21
   5-amino-1-(5-phospho-D-ribosyl)imidazole-4-carboxylate + H+ -> 5-amino-1-(5-phospho-D-ribosyl)imidazole + CO2  (cytosol)
   Genes: (CN84_RS03255 and CN84_RS03250) or CN84_RS03255 or CN84_RS03250
   MetaNetX MNXR81638

2. Purine-Nucleoside Phosphorylase (Deoxyadenosine), EC 2.4.2.1
   2-deoxyadenosine + phosphate <-> 2-Deoxy-D-ribose 1-phosphate + Adenine  (cytosol)
   Genes: CN84_RS06640 or CN84_RS06660
   Rhea 27745; KEGG R02557; MetaNetX MNXR103344

3. Purine-Nucleoside Phosphorylase (Deoxyguanosine), EC 2.4.2.1, 2.4.2.4
   Deoxyguanosine + phosphate <-> 2-Deoxy-D-ribose 1-phosphate + Guanine  (cytosol)
   Genes: CN84_RS06640 or CN84_RS06660
   Rhea 27741; KEGG R01969; MetaNetX MNXR103346

4. Purine-Nucleoside Phosphorylase (Deoxyinosine), EC 2.4.2.1, 2.4.2.4
   Deoxyinosine + phosphate <-> 2-Deoxy-D-ribose 1-phosphate + Hypoxanthine  (cytosol)
   Genes: CN84_RS06660 or CN84_RS06640
   Rhea 27753; KEGG R02748; MetaNetX MNXR103348

5. Purine-Nucleoside Phosphorylase (Inosine), EC 2.4.2.1, 2.4.2.15
   Inosine + phosphate <-> Hypoxanthine + alpha-D-Ribose 1-phosphate  (cytosol)
   Genes: CN84_RS06660 or CN84_RS06640
   Rhea 27649; KEGG R01863; MetaNetX MNXR103347

6. Purine-Nucleoside Phosphorylase (Guanosine), EC 2.4.2.1, 2.4.2.15
   Guanosine + phosphate <-> Guanine + alpha-D-Ribose 1-phosphate  (cytosol)
   Genes: CN84_RS06660 or CN84_RS06640
   Rhea 13236; KEGG R02147; MetaNetX MNXR103345

7. xanthine phosphoribosyltransferase, EC 2.4.2.22, 2.4.2.8
   5-Phospho-alpha-D-ribose 1-diphosphate + Xanthine -> Diphosphate + Xanthosine 5-phosphate  (cytosol)
   Genes: CN84_RS13680 or CN84_RS11380
   KEGG R02142; MetaNetX MNXR105243

Genes: CN84_RS03255, CN84_RS03250, CN84_RS06640, CN84_RS06660, CN84_RS13680, CN84_RS11380